Peptide metabolism in Acinetobacter baumannii 6014059
Subsystem of AGORA2 Acinetobacter baumannii 6014059, a genome-scale metabolic model of Acinetobacter baumannii 6014059, version 2.01. It holds 18 reactions and 6 genes.

reaction | equation | compartment | EC | gene rule | PMID
ALAASP1c: Hydrolysis of L-alanyl-L-aspartate | L-alanyl-L-aspartate + H2O ⇌ L-alanine + L-aspartate | cytosol | 3.4.11.23 | (Acinetobacter_baumannii_6014059__.RAST.CDS.1385 or Acinetobacter_baumannii_6014059__.RAST.CDS.2653) or Acinetobacter_baumannii_6014059__.RAST.CDS.2354 or (Acinetobacter_baumannii_6014059__.RAST.CDS.2755 or Acinetobacter_baumannii_6014059__.RAST.CDS.1186) or Acinetobacter_baumannii_6014059__.RAST.CDS.2546 | -
ALAGLN1c: Hydrolysis of L-alanyl-L-glutamine | L-alanyl-L-glutamine + H2O ⇌ L-alanine + L-glutamine | cytosol | 3.4.11.23 | (Acinetobacter_baumannii_6014059__.RAST.CDS.1385 or Acinetobacter_baumannii_6014059__.RAST.CDS.2653) or Acinetobacter_baumannii_6014059__.RAST.CDS.2354 or (Acinetobacter_baumannii_6014059__.RAST.CDS.2755 or Acinetobacter_baumannii_6014059__.RAST.CDS.1186) or Acinetobacter_baumannii_6014059__.RAST.CDS.2546 | -
ALAGLU1c: Hydrolysis of L-alanyl-L-glutamate | L-alanyl-L-glutamate + H2O ⇌ L-alanine + L-glutamate | cytosol | 3.4.11.23 | (Acinetobacter_baumannii_6014059__.RAST.CDS.1385 or Acinetobacter_baumannii_6014059__.RAST.CDS.2653) or Acinetobacter_baumannii_6014059__.RAST.CDS.2354 or (Acinetobacter_baumannii_6014059__.RAST.CDS.2755 or Acinetobacter_baumannii_6014059__.RAST.CDS.1186) or Acinetobacter_baumannii_6014059__.RAST.CDS.2546 | -
ALAGLY1c: Hydrolysis of L-alanylglycine | L-alanylglycine + H2O ⇌ L-alanine + Glycine | cytosol | 3.4.11.23 | (Acinetobacter_baumannii_6014059__.RAST.CDS.2653 or Acinetobacter_baumannii_6014059__.RAST.CDS.1385) or Acinetobacter_baumannii_6014059__.RAST.CDS.2354 or (Acinetobacter_baumannii_6014059__.RAST.CDS.1186 or Acinetobacter_baumannii_6014059__.RAST.CDS.2755) or Acinetobacter_baumannii_6014059__.RAST.CDS.2546 | -
ALAHIS1c: Hydrolysis of L-alanyl-L-histidine | L-alanyl-L-histidine + H2O ⇌ L-alanine + L-histidine | cytosol | 3.4.11.23 | (Acinetobacter_baumannii_6014059__.RAST.CDS.2653 or Acinetobacter_baumannii_6014059__.RAST.CDS.1385) or Acinetobacter_baumannii_6014059__.RAST.CDS.2354 or (Acinetobacter_baumannii_6014059__.RAST.CDS.1186 or Acinetobacter_baumannii_6014059__.RAST.CDS.2755) or Acinetobacter_baumannii_6014059__.RAST.CDS.2546 | -
ALALEU1c: Hydrolysis of L-alanyl-L-leucine | L-alanyl-L-leucine + H2O ⇌ L-alanine + L-leucine | cytosol | 3.4.11.23 | (Acinetobacter_baumannii_6014059__.RAST.CDS.2653 or Acinetobacter_baumannii_6014059__.RAST.CDS.1385) or Acinetobacter_baumannii_6014059__.RAST.CDS.2354 or (Acinetobacter_baumannii_6014059__.RAST.CDS.2755 or Acinetobacter_baumannii_6014059__.RAST.CDS.1186) or Acinetobacter_baumannii_6014059__.RAST.CDS.2546 | -
ALATHR1c: Hydrolysis of L-alanyl-L-threonine | L-alanyl-L-threonine + H2O ⇌ L-alanine + L-threonine | cytosol | 3.4.11.23 | (Acinetobacter_baumannii_6014059__.RAST.CDS.2653 or Acinetobacter_baumannii_6014059__.RAST.CDS.1385) or Acinetobacter_baumannii_6014059__.RAST.CDS.2354 or (Acinetobacter_baumannii_6014059__.RAST.CDS.2755 or Acinetobacter_baumannii_6014059__.RAST.CDS.1186) or Acinetobacter_baumannii_6014059__.RAST.CDS.2546 | -
METALA1c: Hydrolysis of L-methionyl-L-alanine | H2O + L-methionyl-L-alanine ⇌ L-alanine + L-methionine | cytosol | 3.4.11.23 | (Acinetobacter_baumannii_6014059__.RAST.CDS.1385 or Acinetobacter_baumannii_6014059__.RAST.CDS.2653) or Acinetobacter_baumannii_6014059__.RAST.CDS.2354 or (Acinetobacter_baumannii_6014059__.RAST.CDS.1186 or Acinetobacter_baumannii_6014059__.RAST.CDS.2755) or Acinetobacter_baumannii_6014059__.RAST.CDS.2546 | -
GLYMET1c: Hydrolysis of Glycyl-L-methionine | Glycyl-L-methionine + H2O ⇌ Glycine + L-methionine | cytosol | 3.4.11.23 | (Acinetobacter_baumannii_6014059__.RAST.CDS.1385 or Acinetobacter_baumannii_6014059__.RAST.CDS.2653) or Acinetobacter_baumannii_6014059__.RAST.CDS.2354 or (Acinetobacter_baumannii_6014059__.RAST.CDS.1186 or Acinetobacter_baumannii_6014059__.RAST.CDS.2755) or Acinetobacter_baumannii_6014059__.RAST.CDS.2546 | -
GLYASN1c: Hydrolysis of Glycyl-L-asparagine | Glycyl-L-asparagine + H2O ⇌ L-asparagine + Glycine | cytosol | 3.4.11.23 | (Acinetobacter_baumannii_6014059__.RAST.CDS.2653 or Acinetobacter_baumannii_6014059__.RAST.CDS.1385) or Acinetobacter_baumannii_6014059__.RAST.CDS.2354 or (Acinetobacter_baumannii_6014059__.RAST.CDS.2755 or Acinetobacter_baumannii_6014059__.RAST.CDS.1186) or Acinetobacter_baumannii_6014059__.RAST.CDS.2546 | -
GLYASP1c: Hydrolysis of Glycyl-L-aspartate | Glycyl-L-aspartate + H2O ⇌ L-aspartate + Glycine | cytosol | 3.4.11.23 | (Acinetobacter_baumannii_6014059__.RAST.CDS.2653 or Acinetobacter_baumannii_6014059__.RAST.CDS.1385) or Acinetobacter_baumannii_6014059__.RAST.CDS.2354 or (Acinetobacter_baumannii_6014059__.RAST.CDS.2755 or Acinetobacter_baumannii_6014059__.RAST.CDS.1186) or Acinetobacter_baumannii_6014059__.RAST.CDS.2546 | -
GLYGLN1c: Hydrolysis of Glycyl-L-glutamine | Glycyl-L-glutamine + H2O ⇌ L-glutamine + Glycine | cytosol | 3.4.11.23 | (Acinetobacter_baumannii_6014059__.RAST.CDS.1385 or Acinetobacter_baumannii_6014059__.RAST.CDS.2653) or Acinetobacter_baumannii_6014059__.RAST.CDS.2354 or (Acinetobacter_baumannii_6014059__.RAST.CDS.2755 or Acinetobacter_baumannii_6014059__.RAST.CDS.1186) or Acinetobacter_baumannii_6014059__.RAST.CDS.2546 | -
GLYGLU1c: Hydrolysis of Glycyl-L-glutamate | Glycyl-L-glutamate + H2O ⇌ L-glutamate + Glycine | cytosol | 3.4.11.23 | (Acinetobacter_baumannii_6014059__.RAST.CDS.1385 or Acinetobacter_baumannii_6014059__.RAST.CDS.2653) or Acinetobacter_baumannii_6014059__.RAST.CDS.2354 or (Acinetobacter_baumannii_6014059__.RAST.CDS.2755 or Acinetobacter_baumannii_6014059__.RAST.CDS.1186) or Acinetobacter_baumannii_6014059__.RAST.CDS.2546 | -
GLYLEUHYDROc: Hydrolysis of Glycylleucine | Glycylleucine + H2O ⇌ Glycine + L-leucine | cytosol | 3.4.11.2 | (Acinetobacter_baumannii_6014059__.RAST.CDS.1385 or Acinetobacter_baumannii_6014059__.RAST.CDS.2653) or Acinetobacter_baumannii_6014059__.RAST.CDS.2354 or (Acinetobacter_baumannii_6014059__.RAST.CDS.2755 or Acinetobacter_baumannii_6014059__.RAST.CDS.1186) or Acinetobacter_baumannii_6014059__.RAST.CDS.2546 | -
GLYPHEHYc: Hydrolysis of Glycylphenylalanine | Glycylphenylalanine + H2O ⇌ Glycine + L-phenylalanine | cytosol | 3.4.11.2 | (Acinetobacter_baumannii_6014059__.RAST.CDS.2653 or Acinetobacter_baumannii_6014059__.RAST.CDS.1385) or Acinetobacter_baumannii_6014059__.RAST.CDS.2354 or (Acinetobacter_baumannii_6014059__.RAST.CDS.2755 or Acinetobacter_baumannii_6014059__.RAST.CDS.1186) or Acinetobacter_baumannii_6014059__.RAST.CDS.2546 | -
GLYPROPRO1c: Hydrolysis of Prolylglycine | Glycylproline + H2O ⇌ Glycine + L-proline | cytosol | 3.4.13.18 | (Acinetobacter_baumannii_6014059__.RAST.CDS.2653 or Acinetobacter_baumannii_6014059__.RAST.CDS.1385) or Acinetobacter_baumannii_6014059__.RAST.CDS.2354 or (Acinetobacter_baumannii_6014059__.RAST.CDS.1186 or Acinetobacter_baumannii_6014059__.RAST.CDS.2755) or Acinetobacter_baumannii_6014059__.RAST.CDS.2546 | -
GLYTYR1c: Hydrolysis of Glycyl-L-tyrosine | Glycyl-L-tyrosine + H2O ⇌ Glycine + L-tyrosine | cytosol | 3.4.11.23 | (Acinetobacter_baumannii_6014059__.RAST.CDS.2653 or Acinetobacter_baumannii_6014059__.RAST.CDS.1385) or Acinetobacter_baumannii_6014059__.RAST.CDS.2354 or (Acinetobacter_baumannii_6014059__.RAST.CDS.1186 or Acinetobacter_baumannii_6014059__.RAST.CDS.2755) or Acinetobacter_baumannii_6014059__.RAST.CDS.2546 | -
AMPTASEGC: Gly-Cys aminopeptidase | Gly-Cys + H2O → L-cysteine + Glycine | cytosol | - | (Acinetobacter_baumannii_6014059__.RAST.CDS.2653 or Acinetobacter_baumannii_6014059__.RAST.CDS.1385) or Acinetobacter_baumannii_6014059__.RAST.CDS.2354 or (Acinetobacter_baumannii_6014059__.RAST.CDS.2755 or Acinetobacter_baumannii_6014059__.RAST.CDS.1186) or Acinetobacter_baumannii_6014059__.RAST.CDS.2546 | -